Glutamate metabolism in Staphylococcus capitis QN1
Subsystem of AGORA2 Staphylococcus capitis QN1, a genome-scale metabolic model of Staphylococcus capitis QN1, version 2.01. It holds 11 reactions and 16 genes.

1. 1-pyrroline-5-carboxylate dehydrogenase (P5CD), EC 1.5.1.12
   1-Pyrroline-5-carboxylate + 2 Water + Nicotinamide adenine dinucleotide => L-glutamate + proton + Nicotinamide adenine dinucleotide - reduced  (cytosol)
   Genes: g.25284.CDS.1699

2. Glutamine Synthetase (GLNS), EC 6.3.1.2
   ATP + L-glutamate + Ammonium => ADP + L-glutamine + proton + hydrogenphosphate  (cytosol)
   Genes: 1189311.3.79_18.peg

3. L-Glutamate:NADP+ oxidoreductase (transaminating) (GLUOX), EC 1.4.1.13
   2 L-glutamate + Nicotinamide adenine dinucleotide phosphate <=> 2-Oxoglutarate + L-glutamine + proton + Nicotinamide adenine dinucleotide phosphate - reduced  (cytosol)
   Genes: (g.25284.CDS.361 or g.25284.CDS.100) and (g.25284.CDS.724)

4. D-alanine transaminase (ALATA_D), EC 2.6.1.21
   2-Oxoglutarate + D-alanine <=> D-Glutamate + Pyruvate  (cytosol)
   Genes: g.25284.CDS.660

5. glutamate racemase (GLUR), EC 5.1.1.3
   D-Glutamate <=> L-glutamate  (cytosol)
   Genes: 1189311.3.2007.peg

6. Glutamate Decarboxylase (GLUDC), EC 4.1.1.15
   L-glutamate + proton => 4-Aminobutanoate + Carbon dioxide  (cytosol)
   Genes: g.25284.CDS.2326

7. glutamate dehydrogenase (NAD) (GLUDxi), EC 1.4.1.4
   L-glutamate + Water + Nicotinamide adenine dinucleotide => 2-Oxoglutarate + proton + Nicotinamide adenine dinucleotide - reduced + Ammonium  (cytosol)
   Genes: 1189311.3.2187_6.peg

8. glutamate dehydrogenase (NADP) (GLUDy), EC 1.4.1.4
   L-glutamate + Water + Nicotinamide adenine dinucleotide phosphate <=> 2-Oxoglutarate + proton + Nicotinamide adenine dinucleotide phosphate - reduced + Ammonium  (cytosol)
   Genes: 1189311.3.2187_2.peg

9. glutamate synthase (NADH2) (GLUSx), EC 1.4.1.13
   2-Oxoglutarate + L-glutamine + proton + Nicotinamide adenine dinucleotide - reduced => 2 L-glutamate + Nicotinamide adenine dinucleotide  (cytosol)
   Genes: 1189311.3.790_2.peg or 1189311.3.791_1.peg or 1189311.3.792_1.peg

10. glutamate synthase (NADPH) (GLUSy), EC 1.4.1.13
   2-Oxoglutarate + L-glutamine + proton + Nicotinamide adenine dinucleotide phosphate - reduced => 2 L-glutamate + Nicotinamide adenine dinucleotide phosphate  (cytosol)
   Genes: 1189311.3.peg.790 or 1189311.3.peg.791 or 1189311.3.peg.792

11. 1-pyrroline-5-carboxylate dehydrogenase (PUTA3), EC 1.5.1.12
   L-Glutamate 5-semialdehyde + Water + Nicotinamide adenine dinucleotide => L-glutamate + 2 proton + Nicotinamide adenine dinucleotide - reduced  (cytosol)
   Genes: g.25284.CDS.1699

Genes: g.25284.CDS.660, 1189311.3.79_18.peg, g.25284.CDS.2326, 1189311.3.2187_6.peg, 1189311.3.2187_2.peg, g.25284.CDS.361, g.25284.CDS.100, g.25284.CDS.724, 1189311.3.2007.peg, 1189311.3.790_2.peg, 1189311.3.791_1.peg, 1189311.3.792_1.peg, 1189311.3.peg.790, 1189311.3.peg.791, 1189311.3.peg.792, g.25284.CDS.1699